One subsystem of AGORA 1.03 Eggerthia catenaformis OT 569 = DSM 20559, a genome-scale metabolic model of Eggerthia catenaformis OT 569 = DSM 20559: 11 reactions and 14 genes.

1. 3-deoxy-D-arabino-heptulosonate 7-phosphate synthetase, EC 2.5.1.54
   D-Erythrose 4-phosphate + Water + Phosphoenolpyruvate -> 2-Dehydro-3-deoxy-D-arabino-heptonate 7-phosphate + hydrogenphosphate  (cytosol)
   Genes: g.32469.CDS.635 and unknown genes

2. 3-dehydroquinate synthase, EC 4.2.3.4
   2-Dehydro-3-deoxy-D-arabino-heptonate 7-phosphate -> 3-Dehydroquinate + hydrogenphosphate  (cytosol)
   Genes: g.32469.CDS.642

3. 3-dehydroquinate dehydratase, irreversible, EC 4.2.1.10
   3-Dehydroquinate -> 3-Dehydroshikimate + Water  (cytosol)
   Genes: g.32469.CDS.1286

4. shikimate dehydrogenase, EC 1.1.1.25, 1.1.1.282
   3-Dehydroshikimate + proton + Nicotinamide adenine dinucleotide phosphate - reduced <-> Nicotinamide adenine dinucleotide phosphate + Shikimate  (cytosol)
   Genes: g.32469.CDS.688

5. shikimate kinase, EC 2.7.1.71
   ATP + Shikimate -> ADP + proton + Shikimate 5-phosphate  (cytosol)
   Genes: 999415.3.peg.604

6. 3-phosphoshikimate 1-carboxyvinyltransferase, EC 2.5.1.19
   Phosphoenolpyruvate + Shikimate 5-phosphate <-> 5-O-(1-Carboxyvinyl)-3-phosphoshikimate + hydrogenphosphate  (cytosol)
   Genes: 999415.3.peg.601

7. chorismate synthase, EC 4.2.3.5
   5-O-(1-Carboxyvinyl)-3-phosphoshikimate -> chorismate + hydrogenphosphate  (cytosol)
   Genes: 999415.3.peg.602

8. chorismate mutase, EC 5.4.99.5
   chorismate -> Prephenate  (cytosol)
   Genes: 999415.3.peg.603

9. L-arogenate:2-oxoglutarate aminotransferase
   L-Arogenate + Oxaloacetate <-> L-aspartate(1-) + Prephenate  (cytosol)
   Genes: 999415.3.peg.1315 or 999415.3.peg.186 or 999415.3.peg.334 or 999415.3.peg.910

10. prephenate dehydratase, EC 4.2.1.51, 4.2.1.91
   proton + Prephenate -> carbon dioxide + Water + keto-phenylpyruvate  (cytosol)
   Genes: 999415.3.peg.603

11. Phenylalanine Transaminase, EC 2.6.1.1, 2.6.1.5, 2.6.1.57
   2-Oxoglutarate + L-phenylalanine <-> L-glutamate(1-) + keto-phenylpyruvate  (cytosol)
   Genes: unknown gene and (g.32469.CDS.1074 or g.32469.CDS.34)

Genes: 999415.3.peg.603, 999415.3.peg.602, g.32469.CDS.635, g.32469.CDS.642, g.32469.CDS.1286, 999415.3.peg.1315, 999415.3.peg.186, 999415.3.peg.334, 999415.3.peg.910, g.32469.CDS.1074, g.32469.CDS.34, 999415.3.peg.601, g.32469.CDS.688, 999415.3.peg.604

Subsystem: Phenylalanine metabolism